1776047.0 (lanl/friendlyNets), a genome-scale metabolic model of Clostridium sp. C105KSO15: subsystems with one or two reactions
The model file names no subsystems; reactions are grouped by the subsystem or pathway that their identifiers have in BiGG, VMH, KEGG or MetaCyc, so a group may be only a fragment of its pathway.

Biosynthesis of siderophore group nonribosomal peptides
- H2O + Isochorismate => Pyruvate + 2,3-Dihydroxy-2,3-dihydrobenzoate in the cytosol. Isochorismate pyruvate-hydrolase (EC 3.3.2.1), encoded by WP_089989914.1.

Lysine degradation
- L-Lysine + H+ => Cadaverine + CO2 in the cytosol. L-lysine carboxy-lyase (cadaverine-forming) (EC 4.1.1.18), encoded by WP_089991329.1.
- 2-Oxo-6-aminocaproate => delta1-Piperideine-2-carboxylate + H2O + H+ in the cytosol. 6-Amino-2-oxohexanoate cyclation, no gene assigned.

S-adenosyl-L-methionine cycle I
- S-Ribosylhomocysteine => Homocysteine + 4-5-dihydroxy-2-3-pentanedione in the cytosol. S-ribosylhomocysteine lyase (EC 4.4.1.21), encoded by WP_089990233.1.

(aminomethyl)phosphonate degradation
- H2O + PPi => 2 Phosphate + H+ in the cytosol. diphosphate phosphohydrolase (EC 3.6.1.1), encoded by WP_089991221.1.

D-arabinose degradation II
- D-Arabinose <=> D-Ribulose in the cytosol. D-arabinose aldose-ketose-isomerase (EC 5.3.1.3), encoded by WP_089989220.1.

Taurine and hypotaurine metabolism
- ATP + Acetate <=> Acetylphosphate + ADP in the cytosol. ATP:acetate phosphotransferase (EC 2.7.2.1, 2.7.2.15), encoded by WP_089992389.1.
- Phosphate + Acetyl-CoA <=> CoA + Acetylphosphate in the cytosol. acetyl-CoA:phosphate acetyltransferase (EC 2.3.1.8), encoded by WP_089987456.1.

2-deoxy-D-glucose 6-phosphate degradation
- 2-Deoxy-D-gluconate + NAD <=> 3-Dehydro-2-deoxy-D-gluconate + NADH + H+ in the cytosol. 2-deoxy-D-gluconate 3-dehydrogenase (EC 1.1.1.125), encoded by WP_089990662.1.

Phenylalanine metabolism
- NAD + CoA + Acetaldehyde <=> NADH + Acetyl-CoA + H+ in the cytosol. acetaldehyde:NAD+ oxidoreductase (CoA-acetylating) (EC 1.2.1.10), encoded by WP_089987713.1 or WP_089989796.1 or WP_089987992.1 or WP_089994985.1 or WP_089990211.1 or WP_089987992.1 or WP_089995852.1 or WP_089989867.1 or WP_089994985.1.
- 2-Oxoglutarate + L-Phenylalanine <=> L-Glutamate + Phenylpyruvate in the cytosol. L-Phenylalanine:2-oxoglutarate aminotransferase (EC 2.6.1.1, 2.6.1.5, 2.6.1.57), encoded by WP_089992606.1 or WP_089992603.1 or WP_089987473.1 or WP_038284215.1 or WP_089993894.1 or WP_089992603.1 or WP_089993679.1 or WP_089995381.1.

Steroid hormone biosynthesis
- Estrone 3-sulfate + H2O <=> Sulfate + Estrone + H+ in the cytosol. Estrone 3-sulfate sulfohydrolase (EC 3.1.6.1, 3.1.6.2), encoded by WP_089989050.1 or WP_089987513.1.

L-lysine biosynthesis I
- L-Aspartate4-semialdehyde + Pyruvate => Dihydrodipicolinate + 2 H2O + H+ in the cytosol. L-Aspartate-4-semialdehyde hydro-lyase (adding pyruvate and cyclizing) (EC 4.2.1.52), encoded by WP_089990551.1 or WP_089988926.1.

glycerol degradation I
- Glycerol [cytosol] <=> Glycerol [extracellular space]. glycerol transport in/out via diffusion reversible, encoded by WP_089994953.1 or WP_089989172.1.

citrate lyase activation
- ATP + Dephospho-CoA => 2'-(5''-triphosphoribosyl)-3'-dephospho-CoA + Adenine in the cytosol. ATP:3'-dephospho-CoA 5-triphosphoribosyltransferase (EC 2.4.2.52, 2.7.8.25), encoded by WP_089992816.1.

Lipoic acid metabolism
- Lipoate + ATP => Lipoyl-AMP + PPi in the cytosol. ATP:lipoate adenylyltransferase (EC 2.7.7.63), encoded by WP_089988287.1 or WP_089987944.1.
- (R)-Lipoic acid + ATP => PPi + Lipoyl-AMP in the cytosol. ATP:lipoate adenylyltransferase (EC 2.7.7.63), encoded by WP_089988287.1 or WP_089987944.1.

superoxide radicals degradation
- O2 + H2O2 => 2 O2- + 2 H+ in the cytosol. Superoxide:superoxide oxidoreductase (EC 1.15.1.1), encoded by WP_089992568.1 or WP_089988214.1 or WP_038280041.1.

Benzoate degradation
- Succinyl-CoA + 3-Oxoadipate + 5 H+ <=> 3-Oxoadipyl-CoA + Succinate in the cytosol. Succinyl-CoA:3-oxoadipate CoA-transferase (EC 2.8.3.6), encoded by WP_089995846.1 or WP_089995849.1.

choline-O-sulfate degradation
- Choline sulfate + H2O => Sulfate + H+ + Choline in the cytosol. Choline sulfate sulfohydrolase (EC 3.1.6.6), encoded by WP_089991167.1 or WP_089994611.1 or WP_089994600.1 or WP_089994621.1.

rubber biosynthesis
- Farnesyldiphosphate + Isopentenyldiphosphate => trans,trans,cis-Geranylgeranyl diphosphate + PPi + H+ in the cytosol. Farnesyl diphosphate:Isopentenyl diphosphate farnesyl cistransferase (EC 2.5.1.-), encoded by WP_089991640.1 or WP_089990257.1.

Tryptophan metabolism
- H2O + L-Tryptophan => NH3 + Pyruvate + indol in the cytosol. L-tryptophan indole-lyase (deaminating; pyruvate-forming) (EC 4.1.99.1), encoded by WP_038277547.1.
- 2-Amino-3-carboxymuconate semialdehyde => Quinolinate + H2O in the cytosol. rxn02989, no gene assigned.

glycerol degradation V
- Phosphoenolpyruvate + Glycerone <=> Pyruvate + Glycerone-phosphate in the cytosol. Phosphoenolpyruvate:glycerone phosphotransferase (EC 2.7.1.121), encoded by WP_089989185.1 or WP_089995858.1 or WP_038278952.1 or WP_025233660.1 or WP_024291282.1 or WP_089995855.1 or WP_038281497.1 or WP_089989180.1 or WP_089989180.1.

Glutathione metabolism
- H2O + Cys-Gly <=> Glycine + L-Cysteine in the cytosol. L-cysteinylglycine dipeptidase (EC 3.4.11.1, 3.4.11.2, 3.4.11.23), encoded by WP_089993108.1 or WP_089995519.1.
- 2 GSH + H2O2 => Oxidized glutathione + 2 H2O in the cytosol. Glutathione:hydrogen-peroxide oxidoreductase (EC 1.11.1.9), encoded by WP_089996271.1.

ATP biosynthesis
- ADP [cytosol] + Phosphate [cytosol] + 4 H+ [extracellular space] <=> H2O [cytosol] + ATP [cytosol] + 3 H+ [cytosol]. F(1)-ATPase (EC 3.6.3.14, 7.1.2.2), encoded by ((WP_089990156.1 or WP_089989780.1) and (WP_038284034.1 or WP_089990147.1) and (WP_089989788.1 or WP_089989791.1) and (WP_089990151.1 or WP_089989776.1) and (WP_038283521.1 or WP_089989773.1) and (WP_038284032.1 or WP_089990153.1)) or WP_089990159.1 or WP_089989782.1 or WP_089989786.1 or WP_038283447.1 or WP_013274565.1 or WP_025230540.1.

Tyrosine metabolism
- Acetoacetate + H+ + Fumarate <=> Fumarylacetoacetate + H2O in the cytosol. 4-fumarylacetoacetate fumarylhydrolase (EC 3.7.1.2), encoded by WP_089990013.1.

adenosylcobalamin biosynthesis II (aerobic)
- S-Adenosyl-L-methionine + UroporphyrinogenIII <=> Precorrin 1 + S-Adenosyl-homocysteine + H+ in the cytosol. S-adenosyl-L-methionine:uroporphyrinogen-III C-methyltransferase (EC 2.1.1.107), encoded by WP_089992268.1 or WP_089994914.1.
- S-Adenosyl-L-methionine + Precorrin 1 <=> S-Adenosyl-homocysteine + Precorrin 2 in the cytosol. S-adenosyl-L-methionine:precorrin-1 C-methyltransferase (EC 2.1.1.107), encoded by WP_089992268.1 or WP_089994914.1.

aerobic respiration I (cytochrome c)
- NADH + H+ + Ubiquinone-8 => NAD + Ubiquinol-8 in the cytosol. dihydronicotinamide adenine dinucleotide-coenzyme Q reductase (EC 1.6.5.2, 1.6.5.3, 1.6.5.9), encoded by WP_089996750.1 or WP_089995843.1.
- Succinate + Ubiquinone-8 <=> Fumarate + Ubiquinol-8 in the cytosol. fumarate reductase complex (i.e. FRD, involved in anaerobic respiration, repressed in aerobic respiration) (EC 1.3.5.1, 1.3.99.1), encoded by WP_089987941.1.

ophiobolin F biosynthesis
- Geranylgeranyl diphosphate + Isopentenyldiphosphate => pendp + PPi + H+ in the cytosol. geranylgeranyl-diphosphate:isopentenyl-diphosphate transtransferase (EC 2.5.1.81), encoded by WP_089996752.1 or WP_089995926.1 or WP_089996748.1.

Selenocompound metabolism
- Selenide + H2O + ATP => Selenophosphate + Phosphate + AMP + 2 H+ in the cytosol. ATP:selenide, water phosphotransferase (EC 2.7.9.3), encoded by WP_089993832.1.

long-chain fatty acid activation
- ATP + CoA + ocdca => strcoa + PPi + AMP + H+ in the cytosol. acyl-coenzyme A ligase (EC 6.2.1.3), encoded by WP_089987789.1.
- ATP + CoA + Myristic acid => Myristoyl-CoA + PPi + AMP + H+ in the cytosol. acyl-coenzyme A ligase (EC 6.2.1.3), encoded by WP_089987789.1.

Carbon fixation pathways in prokaryotes
- FADH2 + Fumarate => FAD + Succinate + H+ in the cytosol. Succinate:(acceptor) oxidoreductase (EC 1.3.99.1), encoded by WP_089987941.1.

L-ascorbate degradation I (bacterial, anaerobic)
- L-Ascorbate [extracellular space] + Phosphoenolpyruvate [cytosol] <=> Pyruvate [cytosol] + L-Ascorbate 6-phosphate [cytosol]. L-ascorbate transport via PEP:Pyr PTS (periplasm), encoded by WP_089992837.1 or WP_089992834.1 or WP_089992831.1.

Aminobenzoate degradation
- 4-Nitrophenyl phosphate + H2O => PNP + Phosphate in the cytosol. 4-Nitrophenyl phosphate phosphohydrolase (EC 3.1.3.1, 3.1.3.2, 3.1.3.41), encoded by WP_089994534.1.

9-decynoate biosynthesis
- Decanoate + ATP + ACP => PPi + AMP + H+ + Decanoyl-ACP in the cytosol. acyl-[acyl-carrier-protein] synthetase  (n-C10:0) (EC 6.2.1.20), encoded by WP_089991307.1 or WP_013272586.1.

muropeptide degradation
- L-alanine-D-glutamate <=> L-alanine-L-glutamate in the cytosol. L-alanyl-gamma-glutamate epimerase (EC 5.1.1.-, 5.1.1.20), encoded by WP_089988809.1.

sedoheptulose bisphosphate bypass
- ATP + Sedoheptulose7-phosphate => ADP + H+ + Sedoheptulose 1,7-bisphosphate in the cytosol. ATP:Sedoheptulose 7-phosphate 1-phosphotransferase (EC 2.7.1.11), encoded by WP_089988519.1 or WP_089987533.1 or WP_038284251.1.

Xylene degradation
- NAD + CoA + Propanal <=> NADH + H+ + Propionyl-CoA in the cytosol. propanal:NAD+ oxidoreductase (CoA-acylating) (EC 1.2.1.-, 1.2.1.87), encoded by WP_089995827.1.

superpathway of fucose and rhamnose degradation
- alpha-L-Rhamnose <=> beta-L-Rhamnose in the cytosol. RXN0-5306 (EC 5.1.3.-, 5.1.3.32), encoded by WP_089993867.1.
- 6-deoxy-alpha-L-galactopyranose <=> 6-deoxy-beta-L-galactopyranose in the cytosol. RXN0-5298 (EC 5.1.3.-, 5.1.3.29), encoded by WP_089989215.1.

thiamine diphosphate biosynthesis I (E. coli)
- (2R,5Z)-4-methyl-5-[2-(phosphonatooxy)ethylidene]-2,5-dihydro-1,3-thiazole-2-carboxylate + 2 H+ + 4-Amino-2-methyl-5-diphosphomethylpyrimidine => CO2 + PPi + Thiamine phosphate in the cytosol. thiamin phosphate synthase (EC 2.5.1.3), encoded by WP_089988690.1.

cytidylyl molybdenum cofactor biosynthesis
- CTP + Mo-molybdopterin <=> MCD + PPi in the cytosol. molybdenum cofactor cytidylyltransferase (EC 2.7.7.76), encoded by WP_089993770.1 or WP_089992941.1 or WP_089992939.1.

prenylated FMNH2 biosynthesis
- FMNH2 + DMAP <=> 3,3,4,5-tetramethyl-7-[(2S,3S,4R)-2,3,4-trihydroxy-5-(phosphonatooxy)pentyl]-2,3-dihydro-1H,7H-naphtho[1,8-fg]pteridine-9,11(8H,10H)-dione + Phosphate in the cytosol. rxn46694_c0 (EC 2.5.1.129), encoded by WP_089996762.1.

reductive acetyl coenzyme A pathway I (homoacetogenic bacteria)
- 2 Oxidized-ferredoxins + H2O + CO <=> 2 Reduced-ferredoxins + CO2 + 3 H+ in the cytosol. rxn40505_c0 (EC 1.2.7.4), encoded by WP_089991642.1.

pyruvate fermentation to acetate and lactate I
- NAD + CoA + Pyruvate => NADH + CO2 + Acetyl-CoA in the cytosol. pyruvate:NAD+ 2-oxidoreductase (CoA-acetylating) (EC 1.2.1.-, 1.2.1.M10, 1.2.4.1), encoded by WP_089987945.1 or WP_089988286.1 or WP_089987580.1.

methylerythritol phosphate pathway I
- Oxidized-flavodoxins + H2O + 1-Hydroxy-2-methyl-2-butenyl 4-diphosphate <=> Reduced-flavodoxins + 2 H+ + 2-C-methyl-D-erythritol2-4-cyclodiphosphate in the cytosol. rxn43581_c0 (EC 1.17.7.3), encoded by WP_089990266.1.

glycogen degradation I
- Phosphate + Maltotetraose => Glucose-1-phosphate + Amylotriose in the cytosol. maltodextrin phosphorylase (EC 2.4.1.1), encoded by WP_089988064.1 or WP_089993807.1.

L-lysine degradation VII
- H2O2 + 2-Oxo-6-aminocaproate => 5-Aminopentanoate + H2O + CO2 in the cytosol. RXN-8243, no gene assigned.

superpathway of chorismate metabolism
- 1-4-Dihydroxy-2-naphthoate + Farnesylfarnesylgeraniol => CO2 + PPi + 2-Demethylmenaquinol 8 in the cytosol. 1,4-dihydroxy-2-naphthoate octaprenyltransferase (EC 2.5.1.74), no gene assigned.
- S-Adenosyl-L-methionine + 2-Octaprenyl-3-methyl-5-hydroxy-6-methoxy-1,4-benzoquinone => S-Adenosyl-homocysteine + H+ + Ubiquinol-8 in the cytosol. 5-demethylubiquinone-8 methyltransferase (EC 2.1.1.64), no gene assigned.

poly(ribitol phosphate) wall teichoic acid biosynthesis I (B. subtilis)
- UDP-N-acetyl-D-mannosamine + Undecaprenyl diphospho N-acetyl-glucosamine => N-Acetyl-beta-D-mannosaminyl-1,4-N-acetyl-D- glucosaminyldiphosphoundecaprenol + UDP in the cytosol. UDP-N-acetyl-D-mannosamine:N-acetyl-beta-D-glucosaminyldiphosphoundecaprenol beta-1,4-N-acetylmannosaminyltransferase (EC 2.4.1.187), no gene assigned.

enterobacterial common antigen biosynthesis
- UDP-N-acetylglucosamine + Undecaprenylphosphate => UMP + Undecaprenyl diphospho N-acetyl-glucosamine in the cytosol. UDP-N-acetyl-D-glucosamine:undecaprenyl-phosphate N-acetyl-D-glucosamine phosphotransferase (EC 2.7.8.33), no gene assigned.

trehalose biosynthesis I
- UDP + Trehalose 6-phosphate => UDP-glucose + D-glucose-6-phosphate in the cytosol. UDPglucose:D-glucose-6-phosphate 1-alpha-D-glucosyltransferase (EC 2.4.1.15), no gene assigned.

pyridoxal 5'-phosphate biosynthesis II
- L-Glutamine + ribose-5-phosphate + Glyceraldehyde3-phosphate => 3 H2O + Phosphate + Pyridoxal phosphate + L-Glutamate + H+ in the cytosol. pyridoxal 5'-phosphate synthase (glutamine hydrolyzing) (EC 4.3.3.6), no gene assigned.

UDP-N-acetylmuramoyl-pentapeptide biosynthesis III (meso-diaminopimelate containing)
- ATP + L-Glutamate + UDP-N-acetylmuramoyl-L-alanine => UDP-N-acetyl-alpha-D-muramoyl-L-alanyl-L-glutamate + ADP + Phosphate + H+ in the cytosol. rxn47267_c0 (EC 6.3.2.aa), no gene assigned.
- H2O + ATP + UDP-N-acetyl-alpha-D-muramoyl-L-alanyl-L-glutamate => PPi + AMP + 2 H+ + UDP-N-acetylmuramoyl-L-alanyl-D-glutamate in the cytosol. rxn41387_c0 (EC 5.1.1.e), no gene assigned.

assimilatory sulfate reduction II
- 3 H2O + H2S + 6 Oxidized-ferredoxins => 6 H+ + Sulfite + 6 Reduced-ferredoxins in the cytosol. SULFITE-REDUCTASE-FERREDOXIN-RXN (EC 1.8.7.1), no gene assigned.